modelKMX_Hemoglobin (edkerk/pcSecYeastSpecies): Reactions with no subsystem (part 99 of 106)
Organism: an organism or community that the file does not name
17128 reactions and 738 genes.

16776. KLMA_70092 folding into c
   KLMA 70092 peptide -> KLMA 70092 folding  (cytoplasm)

16777. KLMA_70092 Misfolding
   KLMA 70092 folding -> KLMA 70092 misfolding  (cytoplasm)

16778. KLMA_70092 Misfolding
   KLMA 70092 misfolding -> KLMA 70092 subunit  (cytoplasm)

16779. r_KLMA_70092_subunit_degradation
   312 ATP + 312 H2O + KLMA 70092 subunit -> 312 H+ + 312 ADP + 312 phosphate + 19 L-glycine + 16 L-serine + 16 L-glutamate + 7 L-glutamine + 17 L-aspartate + 19 L-alanine + 15 L-asparagine + 12 L-arginine + 11 L-threonine + 2 L-cysteine + L-tryptophan + 4 L-methionine + 16 L-leucine + 14 L-valine + 15 L-isoleucine + 17 L-lysine + 7 L-proline + 7 L-histidine + 12 L-phenylalanine + 14 L-tyrosine  (cytoplasm)

16780. KLMA_70149 folding into c
   KLMA 70149 peptide -> KLMA 70149 folding  (cytoplasm)

16781. KLMA_70149 Misfolding
   KLMA 70149 folding -> KLMA 70149 misfolding  (cytoplasm)

16782. KLMA_70149 Misfolding
   KLMA 70149 misfolding -> KLMA 70149 subunit  (cytoplasm)

16783. r_KLMA_70149_subunit_degradation
   169 ATP + 169 H2O + KLMA 70149 subunit -> 169 H+ + 169 ADP + 169 phosphate + 7 L-glycine + 10 L-serine + 5 L-glutamate + L-glutamine + 4 L-aspartate + 11 L-alanine + 8 L-asparagine + 11 L-arginine + 6 L-threonine + L-tryptophan + 4 L-methionine + 8 L-leucine + 11 L-valine + 8 L-isoleucine + 19 L-lysine + 4 L-proline + 7 L-histidine + 4 L-phenylalanine + 2 L-tyrosine  (cytoplasm)

16784. KLMA_70155 folding into c
   KLMA 70155 peptide -> KLMA 70155 folding  (cytoplasm)

16785. KLMA_70155 Misfolding
   KLMA 70155 folding -> KLMA 70155 misfolding  (cytoplasm)

16786. KLMA_70155 Misfolding
   KLMA 70155 misfolding -> KLMA 70155 subunit  (cytoplasm)

16787. r_KLMA_70155_subunit_degradation
   178 ATP + 178 H2O + KLMA 70155 subunit -> 178 H+ + 178 ADP + 178 phosphate + 17 L-glycine + 10 L-serine + 4 L-glutamate + 2 L-glutamine + 5 L-aspartate + 15 L-alanine + 8 L-asparagine + 9 L-arginine + 4 L-threonine + 2 L-cysteine + 2 L-tryptophan + 8 L-methionine + 9 L-leucine + 13 L-valine + 6 L-isoleucine + 12 L-lysine + 7 L-proline + 2 L-phenylalanine + 3 L-tyrosine  (cytoplasm)

16788. KLMA_70190 folding into c
   KLMA 70190 peptide -> KLMA 70190 folding  (cytoplasm)

16789. KLMA_70190 Misfolding
   KLMA 70190 folding -> KLMA 70190 misfolding  (cytoplasm)

16790. KLMA_70190 Misfolding
   KLMA 70190 misfolding -> KLMA 70190 subunit  (cytoplasm)

16791. r_KLMA_70190_subunit_degradation
   162 ATP + 162 H2O + KLMA 70190 subunit -> 162 H+ + 162 ADP + 162 phosphate + 7 L-glycine + 8 L-serine + 5 L-glutamate + 6 L-glutamine + 3 L-aspartate + 13 L-alanine + 4 L-asparagine + 13 L-arginine + 8 L-threonine + L-cysteine + 2 L-methionine + 5 L-leucine + 13 L-valine + 5 L-isoleucine + 22 L-lysine + 5 L-proline + L-histidine + 2 L-phenylalanine + 3 L-tyrosine  (cytoplasm)

16792. KLMA_70234 folding into c
   KLMA 70234 peptide -> KLMA 70234 folding  (cytoplasm)

16793. KLMA_70234 Misfolding
   KLMA 70234 folding -> KLMA 70234 misfolding  (cytoplasm)

16794. KLMA_70234 Misfolding
   KLMA 70234 misfolding -> KLMA 70234 subunit  (cytoplasm)

16795. r_KLMA_70234_subunit_degradation
   573 ATP + 573 H2O + KLMA 70234 subunit -> 573 H+ + 573 ADP + 573 phosphate + 10 L-glycine + 30 L-serine + 42 L-glutamate + 20 L-glutamine + 28 L-aspartate + 23 L-alanine + 21 L-asparagine + 16 L-arginine + 18 L-threonine + L-cysteine + 5 L-tryptophan + 8 L-methionine + 59 L-leucine + 29 L-valine + 39 L-isoleucine + 47 L-lysine + 8 L-proline + 10 L-histidine + 9 L-phenylalanine + 19 L-tyrosine  (cytoplasm)

16796. KLMA_70297 folding into c
   KLMA 70297 peptide -> KLMA 70297 folding  (cytoplasm)

16797. KLMA_70297 Misfolding
   KLMA 70297 folding -> KLMA 70297 misfolding  (cytoplasm)

16798. KLMA_70297 Misfolding
   KLMA 70297 misfolding -> KLMA 70297 subunit  (cytoplasm)

16799. r_KLMA_70297_subunit_degradation
   188 ATP + 188 H2O + KLMA 70297 subunit -> 188 H+ + 188 ADP + 188 phosphate + 16 L-glycine + 10 L-serine + 7 L-glutamate + 2 L-glutamine + 4 L-aspartate + 9 L-alanine + 8 L-asparagine + 12 L-arginine + 4 L-threonine + 2 L-cysteine + 2 L-tryptophan + 2 L-methionine + 12 L-leucine + 13 L-valine + 6 L-isoleucine + 22 L-lysine + 6 L-proline + 2 L-histidine + 6 L-phenylalanine + L-tyrosine  (cytoplasm)

16800. KLMA_70315 folding into c
   KLMA 70315 peptide -> KLMA 70315 folding  (cytoplasm)

16801. KLMA_70315 Misfolding
   KLMA 70315 folding -> KLMA 70315 misfolding  (cytoplasm)

16802. KLMA_70315 Misfolding
   KLMA 70315 misfolding -> KLMA 70315 subunit  (cytoplasm)

16803. r_KLMA_70315_subunit_degradation
   253 ATP + 253 H2O + KLMA 70315 subunit -> 253 H+ + 253 ADP + 253 phosphate + 12 L-glycine + 12 L-serine + 11 L-glutamate + 9 L-glutamine + 15 L-aspartate + 13 L-alanine + 3 L-asparagine + 11 L-arginine + 10 L-threonine + L-cysteine + 5 L-methionine + 24 L-leucine + 16 L-valine + 11 L-isoleucine + 15 L-lysine + 6 L-proline + 3 L-histidine + 8 L-phenylalanine + 11 L-tyrosine  (cytoplasm)

16804. KLMA_70322 folding into c
   KLMA 70322 peptide -> KLMA 70322 folding  (cytoplasm)

16805. KLMA_70322 Misfolding
   KLMA 70322 folding -> KLMA 70322 misfolding  (cytoplasm)

16806. KLMA_70322 Misfolding
   KLMA 70322 misfolding -> KLMA 70322 subunit  (cytoplasm)

16807. r_KLMA_70322_subunit_degradation
   330 ATP + 330 H2O + KLMA 70322 subunit -> 330 H+ + 330 ADP + 330 phosphate + 15 L-glycine + 19 L-serine + 21 L-glutamate + 16 L-glutamine + 15 L-aspartate + 15 L-alanine + 8 L-asparagine + 16 L-arginine + 15 L-threonine + 5 L-cysteine + L-tryptophan + 2 L-methionine + 20 L-leucine + 23 L-valine + 16 L-isoleucine + 19 L-lysine + 11 L-proline + 3 L-histidine + 6 L-phenylalanine + 9 L-tyrosine  (cytoplasm)

16808. KLMA_70358 folding into c
   KLMA 70358 peptide -> KLMA 70358 folding  (cytoplasm)

16809. KLMA_70358 Misfolding
   KLMA 70358 folding -> KLMA 70358 misfolding  (cytoplasm)

16810. KLMA_70358 Misfolding
   KLMA 70358 misfolding -> KLMA 70358 subunit  (cytoplasm)

16811. r_KLMA_70358_subunit_degradation
   250 ATP + 250 H2O + KLMA 70358 subunit -> 250 H+ + 250 ADP + 250 phosphate + 9 L-glycine + 9 L-serine + 13 L-glutamate + 6 L-glutamine + 6 L-aspartate + 27 L-alanine + 7 L-asparagine + 30 L-arginine + 6 L-threonine + 2 L-tryptophan + 5 L-methionine + 15 L-leucine + 11 L-valine + 9 L-isoleucine + 24 L-lysine + 4 L-proline + 6 L-histidine + L-phenylalanine + 4 L-tyrosine  (cytoplasm)

16812. KLMA_70365 folding into c
   KLMA 70365 peptide -> KLMA 70365 folding  (cytoplasm)

16813. KLMA_70365 Misfolding
   KLMA 70365 folding -> KLMA 70365 misfolding  (cytoplasm)

16814. KLMA_70365 Misfolding
   KLMA 70365 misfolding -> KLMA 70365 subunit  (cytoplasm)

16815. r_KLMA_70365_subunit_degradation
   192 ATP + 192 H2O + KLMA 70365 subunit -> 192 H+ + 192 ADP + 192 phosphate + 7 L-glycine + 13 L-serine + 4 L-glutamate + 2 L-glutamine + 12 L-aspartate + 10 L-alanine + 6 L-asparagine + 3 L-arginine + 10 L-threonine + 3 L-cysteine + 3 L-tryptophan + 3 L-methionine + 13 L-leucine + 5 L-valine + 12 L-isoleucine + 12 L-lysine + 15 L-proline + 4 L-histidine + 5 L-phenylalanine + 7 L-tyrosine  (cytoplasm)

16816. KLMA_70419 folding into c
   KLMA 70419 peptide -> KLMA 70419 folding  (cytoplasm)

16817. KLMA_70419 Misfolding
   KLMA 70419 folding -> KLMA 70419 misfolding  (cytoplasm)

16818. KLMA_70419 Misfolding
   KLMA 70419 misfolding -> KLMA 70419 subunit  (cytoplasm)

16819. r_KLMA_70419_subunit_degradation
   642 ATP + 642 H2O + KLMA 70419 subunit -> 642 H+ + 642 ADP + 642 phosphate + 23 L-glycine + 35 L-serine + 59 L-glutamate + 19 L-glutamine + 54 L-aspartate + 43 L-alanine + 19 L-asparagine + 21 L-arginine + 13 L-threonine + 2 L-tryptophan + 12 L-methionine + 34 L-leucine + 28 L-valine + 18 L-isoleucine + 52 L-lysine + 22 L-proline + 8 L-histidine + 19 L-phenylalanine + 14 L-tyrosine  (cytoplasm)

16820. KLMA_70422 folding into c
   KLMA 70422 peptide -> KLMA 70422 folding  (cytoplasm)

16821. KLMA_70422 Misfolding
   KLMA 70422 folding -> KLMA 70422 misfolding  (cytoplasm)

16822. KLMA_70422 Misfolding
   KLMA 70422 misfolding -> KLMA 70422 subunit  (cytoplasm)

16823. r_KLMA_70422_subunit_degradation
   612 ATP + 612 H2O + KLMA 70422 subunit -> 612 H+ + 612 ADP + 612 phosphate + 36 L-glycine + 30 L-serine + 44 L-glutamate + 13 L-glutamine + 30 L-aspartate + 38 L-alanine + 14 L-asparagine + 32 L-arginine + 24 L-threonine + 6 L-cysteine + 3 L-tryptophan + 12 L-methionine + 34 L-leucine + 33 L-valine + 29 L-isoleucine + 38 L-lysine + 29 L-proline + 2 L-histidine + 14 L-phenylalanine + 11 L-tyrosine  (cytoplasm)

16824. KLMA_70440 folding into c
   KLMA 70440 peptide -> KLMA 70440 folding  (cytoplasm)

16825. KLMA_70440 Misfolding
   KLMA 70440 folding -> KLMA 70440 misfolding  (cytoplasm)

16826. KLMA_70440 Misfolding
   KLMA 70440 misfolding -> KLMA 70440 subunit  (cytoplasm)

16827. r_KLMA_70440_subunit_degradation
   404 ATP + 404 H2O + KLMA 70440 subunit -> 404 H+ + 404 ADP + 404 phosphate + 19 L-glycine + 19 L-serine + 24 L-glutamate + 18 L-glutamine + 17 L-aspartate + 18 L-alanine + 16 L-asparagine + 15 L-arginine + 15 L-threonine + L-cysteine + 3 L-tryptophan + 22 L-methionine + 26 L-leucine + 30 L-valine + 14 L-isoleucine + 21 L-lysine + 9 L-proline + 10 L-histidine + 8 L-phenylalanine + 7 L-tyrosine  (cytoplasm)

16828. KLMA_80081 folding into c
   KLMA 80081 peptide -> KLMA 80081 folding  (cytoplasm)

16829. KLMA_80081 Misfolding
   KLMA 80081 folding -> KLMA 80081 misfolding  (cytoplasm)

16830. KLMA_80081 Misfolding
   KLMA 80081 misfolding -> KLMA 80081 subunit  (cytoplasm)

16831. r_KLMA_80081_subunit_degradation
   262 ATP + 262 H2O + KLMA 80081 subunit -> 262 H+ + 262 ADP + 262 phosphate + 5 L-glycine + 10 L-serine + 27 L-glutamate + 7 L-glutamine + 9 L-aspartate + 18 L-alanine + 9 L-asparagine + 26 L-arginine + 5 L-threonine + 4 L-cysteine + L-tryptophan + 10 L-methionine + 13 L-leucine + 8 L-valine + 6 L-isoleucine + 23 L-lysine + 5 L-proline + 3 L-histidine + 10 L-phenylalanine + 4 L-tyrosine  (cytoplasm)

16832. KLMA_80096 folding into c
   KLMA 80096 peptide -> KLMA 80096 folding  (cytoplasm)

16833. KLMA_80096 Misfolding
   KLMA 80096 folding -> KLMA 80096 misfolding  (cytoplasm)

16834. KLMA_80096 Misfolding
   KLMA 80096 misfolding -> KLMA 80096 subunit  (cytoplasm)

16835. r_KLMA_80096_subunit_degradation
   248 ATP + 248 H2O + KLMA 80096 subunit -> 248 H+ + 248 ADP + 248 phosphate + 12 L-glycine + 9 L-serine + 12 L-glutamate + 8 L-glutamine + 10 L-aspartate + 6 L-alanine + 12 L-asparagine + 11 L-arginine + 13 L-threonine + L-cysteine + 2 L-methionine + 10 L-leucine + 27 L-valine + 18 L-isoleucine + 21 L-lysine + 4 L-proline + 4 L-histidine + 6 L-phenylalanine + 6 L-tyrosine  (cytoplasm)

16836. KLMA_80222 folding into c
   KLMA 80222 peptide -> KLMA 80222 folding  (cytoplasm)

16837. KLMA_80222 Misfolding
   KLMA 80222 folding -> KLMA 80222 misfolding  (cytoplasm)

16838. KLMA_80222 Misfolding
   KLMA 80222 misfolding -> KLMA 80222 subunit  (cytoplasm)

16839. r_KLMA_80222_subunit_degradation
   244 ATP + 244 H2O + KLMA 80222 subunit -> 244 H+ + 244 ADP + 244 phosphate + 6 L-glycine + 11 L-serine + 13 L-glutamate + 13 L-glutamine + 8 L-aspartate + 14 L-alanine + 6 L-asparagine + 13 L-arginine + 8 L-threonine + 2 L-methionine + 21 L-leucine + 14 L-valine + 15 L-isoleucine + 20 L-lysine + 9 L-proline + 5 L-histidine + 8 L-phenylalanine + 3 L-tyrosine  (cytoplasm)

16840. KLMA_80354 folding into c
   KLMA 80354 peptide -> KLMA 80354 folding  (cytoplasm)

16841. KLMA_80354 Misfolding
   KLMA 80354 folding -> KLMA 80354 misfolding  (cytoplasm)

16842. KLMA_80354 Misfolding
   KLMA 80354 misfolding -> KLMA 80354 subunit  (cytoplasm)

16843. r_KLMA_80354_subunit_degradation
   266 ATP + 266 H2O + KLMA 80354 subunit -> 266 H+ + 266 ADP + 266 phosphate + 19 L-glycine + 16 L-serine + 12 L-glutamate + 5 L-glutamine + 14 L-aspartate + 14 L-alanine + 7 L-asparagine + 7 L-arginine + 11 L-threonine + 4 L-cysteine + L-tryptophan + 4 L-methionine + 21 L-leucine + 15 L-valine + 13 L-isoleucine + 14 L-lysine + 7 L-proline + 2 L-histidine + 12 L-phenylalanine + 8 L-tyrosine  (cytoplasm)

16844. KLMA_80365 folding into c
   KLMA 80365 peptide -> KLMA 80365 folding  (cytoplasm)

16845. KLMA_80365 Misfolding
   KLMA 80365 folding -> KLMA 80365 misfolding  (cytoplasm)

16846. KLMA_80365 Misfolding
   KLMA 80365 misfolding -> KLMA 80365 subunit  (cytoplasm)

16847. r_KLMA_80365_subunit_degradation
   275 ATP + 275 H2O + KLMA 80365 subunit -> 275 H+ + 275 ADP + 275 phosphate + 17 L-glycine + 13 L-serine + 15 L-glutamate + 7 L-glutamine + 3 L-aspartate + 27 L-alanine + 11 L-asparagine + 23 L-arginine + 18 L-threonine + L-cysteine + 3 L-tryptophan + 3 L-methionine + 10 L-leucine + 8 L-valine + 10 L-isoleucine + 23 L-lysine + 3 L-proline + 5 L-histidine + 7 L-phenylalanine + 6 L-tyrosine  (cytoplasm)

16848. KLMA_80401 folding into c
   KLMA 80401 peptide -> KLMA 80401 folding  (cytoplasm)

16849. KLMA_80401 Misfolding
   KLMA 80401 folding -> KLMA 80401 misfolding  (cytoplasm)

16850. KLMA_80401 Misfolding
   KLMA 80401 misfolding -> KLMA 80401 subunit  (cytoplasm)

16851. r_KLMA_80401_subunit_degradation
   561 ATP + 561 H2O + KLMA 80401 subunit -> 561 H+ + 561 ADP + 561 phosphate + 24 L-glycine + 26 L-serine + 34 L-glutamate + 23 L-glutamine + 37 L-aspartate + 38 L-alanine + 21 L-asparagine + 21 L-arginine + 21 L-threonine + L-cysteine + L-tryptophan + 14 L-methionine + 47 L-leucine + 29 L-valine + 23 L-isoleucine + 34 L-lysine + 15 L-proline + 3 L-histidine + 15 L-phenylalanine + 6 L-tyrosine  (cytoplasm)

16852. KLMA_80413 folding into c
   KLMA 80413 peptide -> KLMA 80413 folding  (cytoplasm)

16853. KLMA_80413 Misfolding
   KLMA 80413 folding -> KLMA 80413 misfolding  (cytoplasm)

16854. KLMA_80413 Misfolding
   KLMA 80413 misfolding -> KLMA 80413 subunit  (cytoplasm)

16855. r_KLMA_80413_subunit_degradation
   331 ATP + 331 H2O + KLMA 80413 subunit -> 331 H+ + 331 ADP + 331 phosphate + 11 L-glycine + 14 L-serine + 19 L-glutamate + 10 L-glutamine + 4 L-aspartate + 35 L-alanine + 11 L-asparagine + 12 L-arginine + 13 L-threonine + L-cysteine + 2 L-tryptophan + 4 L-methionine + 23 L-leucine + 18 L-valine + 13 L-isoleucine + 37 L-lysine + 15 L-proline + 2 L-histidine + 4 L-phenylalanine + 8 L-tyrosine  (cytoplasm)

16856. r_KLMA_10022_peptide_translation
   641 ATP + 1282 H2O + 641 GTP + 24 Val-tRNA(Val) + 18 Ile-tRNA(Ile) + 25 Leu-tRNA(Leu) + 4 Trp-tRNA(Trp) + 8 Met-tRNA(Met) + 4 Cys-tRNA(Cys) + 7 His-tRNA(His) + 9 Tyr-tRNA(Tyr) + 18 Ala-tRNA(Ala) + 12 Asn-tRNA(Asn) + 9 Gln-tRNA(Gln) + 9 Gly-tRNA(Gly) + 45 Lys-tRNA(Lys) + 12 Phe-tRNA(Phe) + 18 Pro-tRNA(Pro) + 15 Ser-tRNA(Ser) + 13 Thr-tRNA(Thr) + 17 Asp-tRNA(Asp) + 22 s_0428 + 31 s_0748 -> 1282 H+ + 641 ADP + 1282 phosphate + 641 GDP + 24 tRNA(Val), cytoplasmic + 18 tRNA(Ile), cytoplasmic + 25 tRNA(Leu), cytoplasmic + 4 tRNA(Trp), cytoplasmic + 8 tRNA(Met), cytoplasmic + 4 tRNA(Cys), cytoplasmic + 7 tRNA(His), cytoplasmic + 9 tRNA(Tyr), cytoplasmic + 18 tRNA(Ala), cytoplasmic + 12 tRNA(Asn), cytoplasmic + 9 tRNA(Gln), cytoplasmic + 9 tRNA(Gly), cytoplasmic + 45 tRNA(Lys), cytoplasmic + 12 tRNA(Phe), cytoplasmic + 18 tRNA(Pro), cytoplasmic + 15 tRNA(Ser), cytoplasmic + 13 tRNA(Thr), cytoplasmic + 17 tRNA(Asp), cytoplasmic + 22 s_1583 + 31 s_1591 + KLMA 10022 peptide  (cytoplasm)

16857. r_KLMA_10031_peptide_translation
   1673 ATP + 3346 H2O + 1673 GTP + 43 Val-tRNA(Val) + 45 Ile-tRNA(Ile) + 71 Leu-tRNA(Leu) + 8 Trp-tRNA(Trp) + 17 Met-tRNA(Met) + 6 Cys-tRNA(Cys) + 14 His-tRNA(His) + 16 Tyr-tRNA(Tyr) + 60 Ala-tRNA(Ala) + 37 Asn-tRNA(Asn) + 29 Gln-tRNA(Gln) + 41 Gly-tRNA(Gly) + 117 Lys-tRNA(Lys) + 27 Phe-tRNA(Phe) + 29 Pro-tRNA(Pro) + 45 Ser-tRNA(Ser) + 31 Thr-tRNA(Thr) + 65 Asp-tRNA(Asp) + 41 s_0428 + 94 s_0748 -> 3346 H+ + 1673 ADP + 3346 phosphate + 1673 GDP + 43 tRNA(Val), cytoplasmic + 45 tRNA(Ile), cytoplasmic + 71 tRNA(Leu), cytoplasmic + 8 tRNA(Trp), cytoplasmic + 17 tRNA(Met), cytoplasmic + 6 tRNA(Cys), cytoplasmic + 14 tRNA(His), cytoplasmic + 16 tRNA(Tyr), cytoplasmic + 60 tRNA(Ala), cytoplasmic + 37 tRNA(Asn), cytoplasmic + 29 tRNA(Gln), cytoplasmic + 41 tRNA(Gly), cytoplasmic + 117 tRNA(Lys), cytoplasmic + 27 tRNA(Phe), cytoplasmic + 29 tRNA(Pro), cytoplasmic + 45 tRNA(Ser), cytoplasmic + 31 tRNA(Thr), cytoplasmic + 65 tRNA(Asp), cytoplasmic + 41 s_1583 + 94 s_1591 + KLMA 10031 peptide  (cytoplasm)

16858. r_KLMA_10063_peptide_translation
   653 ATP + 1306 H2O + 653 GTP + 24 Val-tRNA(Val) + 12 Ile-tRNA(Ile) + 32 Leu-tRNA(Leu) + 2 Trp-tRNA(Trp) + 12 Met-tRNA(Met) + 4 Cys-tRNA(Cys) + 11 His-tRNA(His) + 9 Tyr-tRNA(Tyr) + 9 Ala-tRNA(Ala) + 18 Asn-tRNA(Asn) + 19 Gln-tRNA(Gln) + 7 Gly-tRNA(Gly) + 36 Lys-tRNA(Lys) + 19 Phe-tRNA(Phe) + 15 Pro-tRNA(Pro) + 24 Ser-tRNA(Ser) + 11 Thr-tRNA(Thr) + 14 Asp-tRNA(Asp) + 18 s_0428 + 30 s_0748 -> 1306 H+ + 653 ADP + 1306 phosphate + 653 GDP + 24 tRNA(Val), cytoplasmic + 12 tRNA(Ile), cytoplasmic + 32 tRNA(Leu), cytoplasmic + 2 tRNA(Trp), cytoplasmic + 12 tRNA(Met), cytoplasmic + 4 tRNA(Cys), cytoplasmic + 11 tRNA(His), cytoplasmic + 9 tRNA(Tyr), cytoplasmic + 9 tRNA(Ala), cytoplasmic + 18 tRNA(Asn), cytoplasmic + 19 tRNA(Gln), cytoplasmic + 7 tRNA(Gly), cytoplasmic + 36 tRNA(Lys), cytoplasmic + 19 tRNA(Phe), cytoplasmic + 15 tRNA(Pro), cytoplasmic + 24 tRNA(Ser), cytoplasmic + 11 tRNA(Thr), cytoplasmic + 14 tRNA(Asp), cytoplasmic + 18 s_1583 + 30 s_1591 + KLMA 10063 peptide  (cytoplasm)

16859. r_KLMA_10083_peptide_translation
   193 ATP + 386 H2O + 193 GTP + 2 Val-tRNA(Val) + Ile-tRNA(Ile) + 4 Leu-tRNA(Leu) + 2 Trp-tRNA(Trp) + 4 Met-tRNA(Met) + 4 Cys-tRNA(Cys) + 4 His-tRNA(His) + 4 Tyr-tRNA(Tyr) + 8 Ala-tRNA(Ala) + 3 Asn-tRNA(Asn) + 3 Gln-tRNA(Gln) + 7 Gly-tRNA(Gly) + 11 Lys-tRNA(Lys) + 5 Phe-tRNA(Phe) + 2 Pro-tRNA(Pro) + 11 Ser-tRNA(Ser) + 8 Thr-tRNA(Thr) + 12 s_0428 + s_0748 -> 386 H+ + 193 ADP + 386 phosphate + 193 GDP + 2 tRNA(Val), cytoplasmic + tRNA(Ile), cytoplasmic + 4 tRNA(Leu), cytoplasmic + 2 tRNA(Trp), cytoplasmic + 4 tRNA(Met), cytoplasmic + 4 tRNA(Cys), cytoplasmic + 4 tRNA(His), cytoplasmic + 4 tRNA(Tyr), cytoplasmic + 8 tRNA(Ala), cytoplasmic + 3 tRNA(Asn), cytoplasmic + 3 tRNA(Gln), cytoplasmic + 7 tRNA(Gly), cytoplasmic + 11 tRNA(Lys), cytoplasmic + 5 tRNA(Phe), cytoplasmic + 2 tRNA(Pro), cytoplasmic + 11 tRNA(Ser), cytoplasmic + 8 tRNA(Thr), cytoplasmic + 12 s_1583 + s_1591 + KLMA 10083 peptide  (cytoplasm)

16860. r_KLMA_10085_peptide_translation
   507 ATP + 1014 H2O + 507 GTP + 24 Val-tRNA(Val) + 14 Ile-tRNA(Ile) + 29 Leu-tRNA(Leu) + Trp-tRNA(Trp) + 6 Met-tRNA(Met) + 7 Cys-tRNA(Cys) + 5 His-tRNA(His) + 5 Tyr-tRNA(Tyr) + 12 Ala-tRNA(Ala) + 9 Asn-tRNA(Asn) + 8 Gln-tRNA(Gln) + 13 Gly-tRNA(Gly) + 24 Lys-tRNA(Lys) + 7 Phe-tRNA(Phe) + 13 Pro-tRNA(Pro) + 22 Ser-tRNA(Ser) + 11 Thr-tRNA(Thr) + 18 Asp-tRNA(Asp) + 12 s_0428 + 13 s_0748 -> 1014 H+ + 507 ADP + 1014 phosphate + 507 GDP + 24 tRNA(Val), cytoplasmic + 14 tRNA(Ile), cytoplasmic + 29 tRNA(Leu), cytoplasmic + tRNA(Trp), cytoplasmic + 6 tRNA(Met), cytoplasmic + 7 tRNA(Cys), cytoplasmic + 5 tRNA(His), cytoplasmic + 5 tRNA(Tyr), cytoplasmic + 12 tRNA(Ala), cytoplasmic + 9 tRNA(Asn), cytoplasmic + 8 tRNA(Gln), cytoplasmic + 13 tRNA(Gly), cytoplasmic + 24 tRNA(Lys), cytoplasmic + 7 tRNA(Phe), cytoplasmic + 13 tRNA(Pro), cytoplasmic + 22 tRNA(Ser), cytoplasmic + 11 tRNA(Thr), cytoplasmic + 18 tRNA(Asp), cytoplasmic + 12 s_1583 + 13 s_1591 + KLMA 10085 peptide  (cytoplasm)

16861. r_KLMA_10199_peptide_translation
   657 ATP + 1314 H2O + 657 GTP + 26 Val-tRNA(Val) + 19 Ile-tRNA(Ile) + 17 Leu-tRNA(Leu) + Trp-tRNA(Trp) + 8 Met-tRNA(Met) + 2 Cys-tRNA(Cys) + 7 His-tRNA(His) + 7 Tyr-tRNA(Tyr) + 29 Ala-tRNA(Ala) + 5 Asn-tRNA(Asn) + 7 Gln-tRNA(Gln) + 64 Gly-tRNA(Gly) + 18 Lys-tRNA(Lys) + 11 Phe-tRNA(Phe) + 15 Pro-tRNA(Pro) + 21 Ser-tRNA(Ser) + 6 Thr-tRNA(Thr) + 11 Asp-tRNA(Asp) + 33 s_0428 + 21 s_0748 -> 1314 H+ + 657 ADP + 1314 phosphate + 657 GDP + 26 tRNA(Val), cytoplasmic + 19 tRNA(Ile), cytoplasmic + 17 tRNA(Leu), cytoplasmic + tRNA(Trp), cytoplasmic + 8 tRNA(Met), cytoplasmic + 2 tRNA(Cys), cytoplasmic + 7 tRNA(His), cytoplasmic + 7 tRNA(Tyr), cytoplasmic + 29 tRNA(Ala), cytoplasmic + 5 tRNA(Asn), cytoplasmic + 7 tRNA(Gln), cytoplasmic + 64 tRNA(Gly), cytoplasmic + 18 tRNA(Lys), cytoplasmic + 11 tRNA(Phe), cytoplasmic + 15 tRNA(Pro), cytoplasmic + 21 tRNA(Ser), cytoplasmic + 6 tRNA(Thr), cytoplasmic + 11 tRNA(Asp), cytoplasmic + 33 s_1583 + 21 s_1591 + KLMA 10199 peptide  (cytoplasm)

16862. r_KLMA_10209_peptide_translation
   1187 ATP + 2374 H2O + 1187 GTP + 36 Val-tRNA(Val) + 42 Ile-tRNA(Ile) + 69 Leu-tRNA(Leu) + 5 Met-tRNA(Met) + 6 Cys-tRNA(Cys) + 12 His-tRNA(His) + 16 Tyr-tRNA(Tyr) + 29 Ala-tRNA(Ala) + 25 Asn-tRNA(Asn) + 32 Gln-tRNA(Gln) + 29 Gly-tRNA(Gly) + 65 Lys-tRNA(Lys) + 26 Phe-tRNA(Phe) + 19 Pro-tRNA(Pro) + 40 Ser-tRNA(Ser) + 28 Thr-tRNA(Thr) + 38 Asp-tRNA(Asp) + 29 s_0428 + 47 s_0748 -> 2374 H+ + 1187 ADP + 2374 phosphate + 1187 GDP + 36 tRNA(Val), cytoplasmic + 42 tRNA(Ile), cytoplasmic + 69 tRNA(Leu), cytoplasmic + 5 tRNA(Met), cytoplasmic + 6 tRNA(Cys), cytoplasmic + 12 tRNA(His), cytoplasmic + 16 tRNA(Tyr), cytoplasmic + 29 tRNA(Ala), cytoplasmic + 25 tRNA(Asn), cytoplasmic + 32 tRNA(Gln), cytoplasmic + 29 tRNA(Gly), cytoplasmic + 65 tRNA(Lys), cytoplasmic + 26 tRNA(Phe), cytoplasmic + 19 tRNA(Pro), cytoplasmic + 40 tRNA(Ser), cytoplasmic + 28 tRNA(Thr), cytoplasmic + 38 tRNA(Asp), cytoplasmic + 29 s_1583 + 47 s_1591 + KLMA 10209 peptide  (cytoplasm)

16863. r_KLMA_10262_peptide_translation
   733 ATP + 1466 H2O + 733 GTP + 28 Val-tRNA(Val) + 35 Ile-tRNA(Ile) + 30 Leu-tRNA(Leu) + 5 Trp-tRNA(Trp) + 11 Met-tRNA(Met) + 3 Cys-tRNA(Cys) + 5 His-tRNA(His) + 9 Tyr-tRNA(Tyr) + 19 Ala-tRNA(Ala) + 14 Asn-tRNA(Asn) + 7 Gln-tRNA(Gln) + 37 Gly-tRNA(Gly) + 24 Lys-tRNA(Lys) + 13 Phe-tRNA(Phe) + 14 Pro-tRNA(Pro) + 30 Ser-tRNA(Ser) + 22 Thr-tRNA(Thr) + 20 Asp-tRNA(Asp) + 21 s_0428 + 19 s_0748 -> 1466 H+ + 733 ADP + 1466 phosphate + 733 GDP + 28 tRNA(Val), cytoplasmic + 35 tRNA(Ile), cytoplasmic + 30 tRNA(Leu), cytoplasmic + 5 tRNA(Trp), cytoplasmic + 11 tRNA(Met), cytoplasmic + 3 tRNA(Cys), cytoplasmic + 5 tRNA(His), cytoplasmic + 9 tRNA(Tyr), cytoplasmic + 19 tRNA(Ala), cytoplasmic + 14 tRNA(Asn), cytoplasmic + 7 tRNA(Gln), cytoplasmic + 37 tRNA(Gly), cytoplasmic + 24 tRNA(Lys), cytoplasmic + 13 tRNA(Phe), cytoplasmic + 14 tRNA(Pro), cytoplasmic + 30 tRNA(Ser), cytoplasmic + 22 tRNA(Thr), cytoplasmic + 20 tRNA(Asp), cytoplasmic + 21 s_1583 + 19 s_1591 + KLMA 10262 peptide  (cytoplasm)

16864. r_KLMA_10275_peptide_translation
   1057 ATP + 2114 H2O + 1057 GTP + 23 Val-tRNA(Val) + 31 Ile-tRNA(Ile) + 43 Leu-tRNA(Leu) + 7 Trp-tRNA(Trp) + 17 Met-tRNA(Met) + 8 Cys-tRNA(Cys) + 15 His-tRNA(His) + 17 Tyr-tRNA(Tyr) + 24 Ala-tRNA(Ala) + 33 Asn-tRNA(Asn) + 18 Gln-tRNA(Gln) + 29 Gly-tRNA(Gly) + 44 Lys-tRNA(Lys) + 26 Phe-tRNA(Phe) + 30 Pro-tRNA(Pro) + 38 Ser-tRNA(Ser) + 29 Thr-tRNA(Thr) + 33 Asp-tRNA(Asp) + 22 s_0428 + 41 s_0748 -> 2114 H+ + 1057 ADP + 2114 phosphate + 1057 GDP + 23 tRNA(Val), cytoplasmic + 31 tRNA(Ile), cytoplasmic + 43 tRNA(Leu), cytoplasmic + 7 tRNA(Trp), cytoplasmic + 17 tRNA(Met), cytoplasmic + 8 tRNA(Cys), cytoplasmic + 15 tRNA(His), cytoplasmic + 17 tRNA(Tyr), cytoplasmic + 24 tRNA(Ala), cytoplasmic + 33 tRNA(Asn), cytoplasmic + 18 tRNA(Gln), cytoplasmic + 29 tRNA(Gly), cytoplasmic + 44 tRNA(Lys), cytoplasmic + 26 tRNA(Phe), cytoplasmic + 30 tRNA(Pro), cytoplasmic + 38 tRNA(Ser), cytoplasmic + 29 tRNA(Thr), cytoplasmic + 33 tRNA(Asp), cytoplasmic + 22 s_1583 + 41 s_1591 + KLMA 10275 peptide  (cytoplasm)

16865. r_KLMA_10286_peptide_translation
   859 ATP + 1718 H2O + 859 GTP + 31 Val-tRNA(Val) + 29 Ile-tRNA(Ile) + 49 Leu-tRNA(Leu) + 11 Met-tRNA(Met) + 4 His-tRNA(His) + 12 Tyr-tRNA(Tyr) + 30 Ala-tRNA(Ala) + 15 Asn-tRNA(Asn) + 20 Gln-tRNA(Gln) + 24 Gly-tRNA(Gly) + 24 Lys-tRNA(Lys) + 13 Phe-tRNA(Phe) + 19 Pro-tRNA(Pro) + 35 Ser-tRNA(Ser) + 19 Thr-tRNA(Thr) + 34 Asp-tRNA(Asp) + 30 s_0428 + 30 s_0748 -> 1718 H+ + 859 ADP + 1718 phosphate + 859 GDP + 31 tRNA(Val), cytoplasmic + 29 tRNA(Ile), cytoplasmic + 49 tRNA(Leu), cytoplasmic + 11 tRNA(Met), cytoplasmic + 4 tRNA(His), cytoplasmic + 12 tRNA(Tyr), cytoplasmic + 30 tRNA(Ala), cytoplasmic + 15 tRNA(Asn), cytoplasmic + 20 tRNA(Gln), cytoplasmic + 24 tRNA(Gly), cytoplasmic + 24 tRNA(Lys), cytoplasmic + 13 tRNA(Phe), cytoplasmic + 19 tRNA(Pro), cytoplasmic + 35 tRNA(Ser), cytoplasmic + 19 tRNA(Thr), cytoplasmic + 34 tRNA(Asp), cytoplasmic + 30 s_1583 + 30 s_1591 + KLMA 10286 peptide  (cytoplasm)

16866. r_KLMA_10302_peptide_translation
   693 ATP + 1386 H2O + 693 GTP + 8 Val-tRNA(Val) + 15 Ile-tRNA(Ile) + 15 Leu-tRNA(Leu) + Trp-tRNA(Trp) + 13 Met-tRNA(Met) + 7 His-tRNA(His) + 6 Tyr-tRNA(Tyr) + 13 Ala-tRNA(Ala) + 13 Asn-tRNA(Asn) + 17 Gln-tRNA(Gln) + 13 Gly-tRNA(Gly) + 59 Lys-tRNA(Lys) + 15 Phe-tRNA(Phe) + 4 Pro-tRNA(Pro) + 31 Ser-tRNA(Ser) + 11 Thr-tRNA(Thr) + 23 Asp-tRNA(Asp) + 29 s_0428 + 53 s_0748 -> 1386 H+ + 693 ADP + 1386 phosphate + 693 GDP + 8 tRNA(Val), cytoplasmic + 15 tRNA(Ile), cytoplasmic + 15 tRNA(Leu), cytoplasmic + tRNA(Trp), cytoplasmic + 13 tRNA(Met), cytoplasmic + 7 tRNA(His), cytoplasmic + 6 tRNA(Tyr), cytoplasmic + 13 tRNA(Ala), cytoplasmic + 13 tRNA(Asn), cytoplasmic + 17 tRNA(Gln), cytoplasmic + 13 tRNA(Gly), cytoplasmic + 59 tRNA(Lys), cytoplasmic + 15 tRNA(Phe), cytoplasmic + 4 tRNA(Pro), cytoplasmic + 31 tRNA(Ser), cytoplasmic + 11 tRNA(Thr), cytoplasmic + 23 tRNA(Asp), cytoplasmic + 29 s_1583 + 53 s_1591 + KLMA 10302 peptide  (cytoplasm)

16867. r_KLMA_10334_peptide_translation
   1545 ATP + 3090 H2O + 1545 GTP + 45 Val-tRNA(Val) + 32 Ile-tRNA(Ile) + 74 Leu-tRNA(Leu) + 6 Trp-tRNA(Trp) + 23 Met-tRNA(Met) + 5 Cys-tRNA(Cys) + 16 His-tRNA(His) + 15 Tyr-tRNA(Tyr) + 61 Ala-tRNA(Ala) + 34 Asn-tRNA(Asn) + 29 Gln-tRNA(Gln) + 35 Gly-tRNA(Gly) + 77 Lys-tRNA(Lys) + 24 Phe-tRNA(Phe) + 19 Pro-tRNA(Pro) + 68 Ser-tRNA(Ser) + 32 Thr-tRNA(Thr) + 50 Asp-tRNA(Asp) + 44 s_0428 + 83 s_0748 -> 3090 H+ + 1545 ADP + 3090 phosphate + 1545 GDP + 45 tRNA(Val), cytoplasmic + 32 tRNA(Ile), cytoplasmic + 74 tRNA(Leu), cytoplasmic + 6 tRNA(Trp), cytoplasmic + 23 tRNA(Met), cytoplasmic + 5 tRNA(Cys), cytoplasmic + 16 tRNA(His), cytoplasmic + 15 tRNA(Tyr), cytoplasmic + 61 tRNA(Ala), cytoplasmic + 34 tRNA(Asn), cytoplasmic + 29 tRNA(Gln), cytoplasmic + 35 tRNA(Gly), cytoplasmic + 77 tRNA(Lys), cytoplasmic + 24 tRNA(Phe), cytoplasmic + 19 tRNA(Pro), cytoplasmic + 68 tRNA(Ser), cytoplasmic + 32 tRNA(Thr), cytoplasmic + 50 tRNA(Asp), cytoplasmic + 44 s_1583 + 83 s_1591 + KLMA 10334 peptide  (cytoplasm)

16868. r_KLMA_10349_peptide_translation
   543 ATP + 1086 H2O + 543 GTP + 19 Val-tRNA(Val) + 21 Ile-tRNA(Ile) + 26 Leu-tRNA(Leu) + 2 Trp-tRNA(Trp) + 7 Met-tRNA(Met) + 6 Cys-tRNA(Cys) + 7 His-tRNA(His) + 6 Tyr-tRNA(Tyr) + 13 Ala-tRNA(Ala) + 13 Asn-tRNA(Asn) + 10 Gln-tRNA(Gln) + 10 Gly-tRNA(Gly) + 36 Lys-tRNA(Lys) + 8 Phe-tRNA(Phe) + 12 Pro-tRNA(Pro) + 17 Ser-tRNA(Ser) + 11 Thr-tRNA(Thr) + 18 Asp-tRNA(Asp) + 10 s_0428 + 19 s_0748 -> 1086 H+ + 543 ADP + 1086 phosphate + 543 GDP + 19 tRNA(Val), cytoplasmic + 21 tRNA(Ile), cytoplasmic + 26 tRNA(Leu), cytoplasmic + 2 tRNA(Trp), cytoplasmic + 7 tRNA(Met), cytoplasmic + 6 tRNA(Cys), cytoplasmic + 7 tRNA(His), cytoplasmic + 6 tRNA(Tyr), cytoplasmic + 13 tRNA(Ala), cytoplasmic + 13 tRNA(Asn), cytoplasmic + 10 tRNA(Gln), cytoplasmic + 10 tRNA(Gly), cytoplasmic + 36 tRNA(Lys), cytoplasmic + 8 tRNA(Phe), cytoplasmic + 12 tRNA(Pro), cytoplasmic + 17 tRNA(Ser), cytoplasmic + 11 tRNA(Thr), cytoplasmic + 18 tRNA(Asp), cytoplasmic + 10 s_1583 + 19 s_1591 + KLMA 10349 peptide  (cytoplasm)

16869. r_KLMA_10376_peptide_translation
   371 ATP + 742 H2O + 371 GTP + 12 Val-tRNA(Val) + 7 Ile-tRNA(Ile) + 11 Leu-tRNA(Leu) + 2 Trp-tRNA(Trp) + 2 Met-tRNA(Met) + 4 His-tRNA(His) + 5 Tyr-tRNA(Tyr) + 23 Ala-tRNA(Ala) + 7 Asn-tRNA(Asn) + 13 Gln-tRNA(Gln) + 10 Gly-tRNA(Gly) + 17 Lys-tRNA(Lys) + 6 Phe-tRNA(Phe) + 5 Pro-tRNA(Pro) + 17 Ser-tRNA(Ser) + 11 Thr-tRNA(Thr) + 3 Asp-tRNA(Asp) + 19 s_0428 + 11 s_0748 -> 742 H+ + 371 ADP + 742 phosphate + 371 GDP + 12 tRNA(Val), cytoplasmic + 7 tRNA(Ile), cytoplasmic + 11 tRNA(Leu), cytoplasmic + 2 tRNA(Trp), cytoplasmic + 2 tRNA(Met), cytoplasmic + 4 tRNA(His), cytoplasmic + 5 tRNA(Tyr), cytoplasmic + 23 tRNA(Ala), cytoplasmic + 7 tRNA(Asn), cytoplasmic + 13 tRNA(Gln), cytoplasmic + 10 tRNA(Gly), cytoplasmic + 17 tRNA(Lys), cytoplasmic + 6 tRNA(Phe), cytoplasmic + 5 tRNA(Pro), cytoplasmic + 17 tRNA(Ser), cytoplasmic + 11 tRNA(Thr), cytoplasmic + 3 tRNA(Asp), cytoplasmic + 19 s_1583 + 11 s_1591 + KLMA 10376 peptide  (cytoplasm)

16870. r_KLMA_10388_peptide_translation
   833 ATP + 1666 H2O + 833 GTP + 20 Val-tRNA(Val) + 8 Ile-tRNA(Ile) + 26 Leu-tRNA(Leu) + Trp-tRNA(Trp) + 8 Met-tRNA(Met) + 5 His-tRNA(His) + 7 Tyr-tRNA(Tyr) + 35 Ala-tRNA(Ala) + 11 Asn-tRNA(Asn) + 20 Gln-tRNA(Gln) + 12 Gly-tRNA(Gly) + 67 Lys-tRNA(Lys) + 10 Phe-tRNA(Phe) + 12 Pro-tRNA(Pro) + 29 Ser-tRNA(Ser) + 11 Thr-tRNA(Thr) + 31 Asp-tRNA(Asp) + 25 s_0428 + 78 s_0748 -> 1666 H+ + 833 ADP + 1666 phosphate + 833 GDP + 20 tRNA(Val), cytoplasmic + 8 tRNA(Ile), cytoplasmic + 26 tRNA(Leu), cytoplasmic + tRNA(Trp), cytoplasmic + 8 tRNA(Met), cytoplasmic + 5 tRNA(His), cytoplasmic + 7 tRNA(Tyr), cytoplasmic + 35 tRNA(Ala), cytoplasmic + 11 tRNA(Asn), cytoplasmic + 20 tRNA(Gln), cytoplasmic + 12 tRNA(Gly), cytoplasmic + 67 tRNA(Lys), cytoplasmic + 10 tRNA(Phe), cytoplasmic + 12 tRNA(Pro), cytoplasmic + 29 tRNA(Ser), cytoplasmic + 11 tRNA(Thr), cytoplasmic + 31 tRNA(Asp), cytoplasmic + 25 s_1583 + 78 s_1591 + KLMA 10388 peptide  (cytoplasm)

16871. r_KLMA_10405_peptide_translation
   517 ATP + 1034 H2O + 517 GTP + 15 Val-tRNA(Val) + 6 Ile-tRNA(Ile) + 21 Leu-tRNA(Leu) + Trp-tRNA(Trp) + 4 Met-tRNA(Met) + 3 His-tRNA(His) + 19 Ala-tRNA(Ala) + 8 Asn-tRNA(Asn) + 15 Gln-tRNA(Gln) + 8 Gly-tRNA(Gly) + 33 Lys-tRNA(Lys) + 7 Phe-tRNA(Phe) + 8 Pro-tRNA(Pro) + 23 Ser-tRNA(Ser) + 8 Thr-tRNA(Thr) + 22 Asp-tRNA(Asp) + 20 s_0428 + 37 s_0748 -> 1034 H+ + 517 ADP + 1034 phosphate + 517 GDP + 15 tRNA(Val), cytoplasmic + 6 tRNA(Ile), cytoplasmic + 21 tRNA(Leu), cytoplasmic + tRNA(Trp), cytoplasmic + 4 tRNA(Met), cytoplasmic + 3 tRNA(His), cytoplasmic + 19 tRNA(Ala), cytoplasmic + 8 tRNA(Asn), cytoplasmic + 15 tRNA(Gln), cytoplasmic + 8 tRNA(Gly), cytoplasmic + 33 tRNA(Lys), cytoplasmic + 7 tRNA(Phe), cytoplasmic + 8 tRNA(Pro), cytoplasmic + 23 tRNA(Ser), cytoplasmic + 8 tRNA(Thr), cytoplasmic + 22 tRNA(Asp), cytoplasmic + 20 s_1583 + 37 s_1591 + KLMA 10405 peptide  (cytoplasm)

16872. r_KLMA_10418_peptide_translation
   607 ATP + 1214 H2O + 607 GTP + 19 Val-tRNA(Val) + 15 Ile-tRNA(Ile) + 26 Leu-tRNA(Leu) + 10 Met-tRNA(Met) + 7 His-tRNA(His) + 11 Tyr-tRNA(Tyr) + 16 Ala-tRNA(Ala) + 12 Asn-tRNA(Asn) + 16 Gln-tRNA(Gln) + 15 Gly-tRNA(Gly) + 34 Lys-tRNA(Lys) + 19 Phe-tRNA(Phe) + 14 Pro-tRNA(Pro) + 17 Ser-tRNA(Ser) + 11 Thr-tRNA(Thr) + 22 Asp-tRNA(Asp) + 14 s_0428 + 25 s_0748 -> 1214 H+ + 607 ADP + 1214 phosphate + 607 GDP + 19 tRNA(Val), cytoplasmic + 15 tRNA(Ile), cytoplasmic + 26 tRNA(Leu), cytoplasmic + 10 tRNA(Met), cytoplasmic + 7 tRNA(His), cytoplasmic + 11 tRNA(Tyr), cytoplasmic + 16 tRNA(Ala), cytoplasmic + 12 tRNA(Asn), cytoplasmic + 16 tRNA(Gln), cytoplasmic + 15 tRNA(Gly), cytoplasmic + 34 tRNA(Lys), cytoplasmic + 19 tRNA(Phe), cytoplasmic + 14 tRNA(Pro), cytoplasmic + 17 tRNA(Ser), cytoplasmic + 11 tRNA(Thr), cytoplasmic + 22 tRNA(Asp), cytoplasmic + 14 s_1583 + 25 s_1591 + KLMA 10418 peptide  (cytoplasm)

16873. r_KLMA_10484_peptide_translation
   1025 ATP + 2050 H2O + 1025 GTP + 32 Val-tRNA(Val) + 32 Ile-tRNA(Ile) + 51 Leu-tRNA(Leu) + Trp-tRNA(Trp) + 11 Met-tRNA(Met) + 4 Cys-tRNA(Cys) + 7 His-tRNA(His) + 14 Tyr-tRNA(Tyr) + 39 Ala-tRNA(Ala) + 24 Asn-tRNA(Asn) + 19 Gln-tRNA(Gln) + 33 Gly-tRNA(Gly) + 50 Lys-tRNA(Lys) + 24 Phe-tRNA(Phe) + 22 Pro-tRNA(Pro) + 32 Ser-tRNA(Ser) + 30 Thr-tRNA(Thr) + 29 Asp-tRNA(Asp) + 27 s_0428 + 31 s_0748 -> 2050 H+ + 1025 ADP + 2050 phosphate + 1025 GDP + 32 tRNA(Val), cytoplasmic + 32 tRNA(Ile), cytoplasmic + 51 tRNA(Leu), cytoplasmic + tRNA(Trp), cytoplasmic + 11 tRNA(Met), cytoplasmic + 4 tRNA(Cys), cytoplasmic + 7 tRNA(His), cytoplasmic + 14 tRNA(Tyr), cytoplasmic + 39 tRNA(Ala), cytoplasmic + 24 tRNA(Asn), cytoplasmic + 19 tRNA(Gln), cytoplasmic + 33 tRNA(Gly), cytoplasmic + 50 tRNA(Lys), cytoplasmic + 24 tRNA(Phe), cytoplasmic + 22 tRNA(Pro), cytoplasmic + 32 tRNA(Ser), cytoplasmic + 30 tRNA(Thr), cytoplasmic + 29 tRNA(Asp), cytoplasmic + 27 s_1583 + 31 s_1591 + KLMA 10484 peptide  (cytoplasm)

16874. r_KLMA_10503_peptide_translation
   1419 ATP + 2838 H2O + 1419 GTP + 40 Val-tRNA(Val) + 43 Ile-tRNA(Ile) + 73 Leu-tRNA(Leu) + 4 Trp-tRNA(Trp) + 11 Met-tRNA(Met) + 10 Cys-tRNA(Cys) + 18 His-tRNA(His) + 12 Tyr-tRNA(Tyr) + 32 Ala-tRNA(Ala) + 46 Asn-tRNA(Asn) + 21 Gln-tRNA(Gln) + 26 Gly-tRNA(Gly) + 63 Lys-tRNA(Lys) + 23 Phe-tRNA(Phe) + 34 Pro-tRNA(Pro) + 79 Ser-tRNA(Ser) + 42 Thr-tRNA(Thr) + 49 Asp-tRNA(Asp) + 31 s_0428 + 52 s_0748 -> 2838 H+ + 1419 ADP + 2838 phosphate + 1419 GDP + 40 tRNA(Val), cytoplasmic + 43 tRNA(Ile), cytoplasmic + 73 tRNA(Leu), cytoplasmic + 4 tRNA(Trp), cytoplasmic + 11 tRNA(Met), cytoplasmic + 10 tRNA(Cys), cytoplasmic + 18 tRNA(His), cytoplasmic + 12 tRNA(Tyr), cytoplasmic + 32 tRNA(Ala), cytoplasmic + 46 tRNA(Asn), cytoplasmic + 21 tRNA(Gln), cytoplasmic + 26 tRNA(Gly), cytoplasmic + 63 tRNA(Lys), cytoplasmic + 23 tRNA(Phe), cytoplasmic + 34 tRNA(Pro), cytoplasmic + 79 tRNA(Ser), cytoplasmic + 42 tRNA(Thr), cytoplasmic + 49 tRNA(Asp), cytoplasmic + 31 s_1583 + 52 s_1591 + KLMA 10503 peptide  (cytoplasm)

16875. r_KLMA_10507_peptide_translation
   469 ATP + 938 H2O + 469 GTP + 15 Val-tRNA(Val) + 9 Ile-tRNA(Ile) + 29 Leu-tRNA(Leu) + 3 Met-tRNA(Met) + 2 Cys-tRNA(Cys) + 5 His-tRNA(His) + 16 Tyr-tRNA(Tyr) + 20 Ala-tRNA(Ala) + 10 Asn-tRNA(Asn) + 10 Gln-tRNA(Gln) + 20 Gly-tRNA(Gly) + 15 Lys-tRNA(Lys) + 5 Phe-tRNA(Phe) + 6 Pro-tRNA(Pro) + 17 Ser-tRNA(Ser) + 11 Thr-tRNA(Thr) + 16 Asp-tRNA(Asp) + 12 s_0428 + 13 s_0748 -> 938 H+ + 469 ADP + 938 phosphate + 469 GDP + 15 tRNA(Val), cytoplasmic + 9 tRNA(Ile), cytoplasmic + 29 tRNA(Leu), cytoplasmic + 3 tRNA(Met), cytoplasmic + 2 tRNA(Cys), cytoplasmic + 5 tRNA(His), cytoplasmic + 16 tRNA(Tyr), cytoplasmic + 20 tRNA(Ala), cytoplasmic + 10 tRNA(Asn), cytoplasmic + 10 tRNA(Gln), cytoplasmic + 20 tRNA(Gly), cytoplasmic + 15 tRNA(Lys), cytoplasmic + 5 tRNA(Phe), cytoplasmic + 6 tRNA(Pro), cytoplasmic + 17 tRNA(Ser), cytoplasmic + 11 tRNA(Thr), cytoplasmic + 16 tRNA(Asp), cytoplasmic + 12 s_1583 + 13 s_1591 + KLMA 10507 peptide  (cytoplasm)

16876. r_KLMA_10526_peptide_translation
   799 ATP + 1598 H2O + 799 GTP + 30 Val-tRNA(Val) + 33 Ile-tRNA(Ile) + 38 Leu-tRNA(Leu) + 3 Trp-tRNA(Trp) + 9 Met-tRNA(Met) + 6 Cys-tRNA(Cys) + 5 His-tRNA(His) + 10 Tyr-tRNA(Tyr) + 18 Ala-tRNA(Ala) + 15 Asn-tRNA(Asn) + 20 Gln-tRNA(Gln) + 20 Gly-tRNA(Gly) + 40 Lys-tRNA(Lys) + 14 Phe-tRNA(Phe) + 9 Pro-tRNA(Pro) + 35 Ser-tRNA(Ser) + 26 Thr-tRNA(Thr) + 28 Asp-tRNA(Asp) + 18 s_0428 + 22 s_0748 -> 1598 H+ + 799 ADP + 1598 phosphate + 799 GDP + 30 tRNA(Val), cytoplasmic + 33 tRNA(Ile), cytoplasmic + 38 tRNA(Leu), cytoplasmic + 3 tRNA(Trp), cytoplasmic + 9 tRNA(Met), cytoplasmic + 6 tRNA(Cys), cytoplasmic + 5 tRNA(His), cytoplasmic + 10 tRNA(Tyr), cytoplasmic + 18 tRNA(Ala), cytoplasmic + 15 tRNA(Asn), cytoplasmic + 20 tRNA(Gln), cytoplasmic + 20 tRNA(Gly), cytoplasmic + 40 tRNA(Lys), cytoplasmic + 14 tRNA(Phe), cytoplasmic + 9 tRNA(Pro), cytoplasmic + 35 tRNA(Ser), cytoplasmic + 26 tRNA(Thr), cytoplasmic + 28 tRNA(Asp), cytoplasmic + 18 s_1583 + 22 s_1591 + KLMA 10526 peptide  (cytoplasm)

16877. r_KLMA_10531_peptide_translation
   971 ATP + 1942 H2O + 971 GTP + 32 Val-tRNA(Val) + 23 Ile-tRNA(Ile) + 47 Leu-tRNA(Leu) + 3 Trp-tRNA(Trp) + 9 Met-tRNA(Met) + 3 Cys-tRNA(Cys) + 8 His-tRNA(His) + 14 Tyr-tRNA(Tyr) + 26 Ala-tRNA(Ala) + 21 Asn-tRNA(Asn) + 25 Gln-tRNA(Gln) + 21 Gly-tRNA(Gly) + 47 Lys-tRNA(Lys) + 26 Phe-tRNA(Phe) + 19 Pro-tRNA(Pro) + 38 Ser-tRNA(Ser) + 33 Thr-tRNA(Thr) + 30 Asp-tRNA(Asp) + 19 s_0428 + 41 s_0748 -> 1942 H+ + 971 ADP + 1942 phosphate + 971 GDP + 32 tRNA(Val), cytoplasmic + 23 tRNA(Ile), cytoplasmic + 47 tRNA(Leu), cytoplasmic + 3 tRNA(Trp), cytoplasmic + 9 tRNA(Met), cytoplasmic + 3 tRNA(Cys), cytoplasmic + 8 tRNA(His), cytoplasmic + 14 tRNA(Tyr), cytoplasmic + 26 tRNA(Ala), cytoplasmic + 21 tRNA(Asn), cytoplasmic + 25 tRNA(Gln), cytoplasmic + 21 tRNA(Gly), cytoplasmic + 47 tRNA(Lys), cytoplasmic + 26 tRNA(Phe), cytoplasmic + 19 tRNA(Pro), cytoplasmic + 38 tRNA(Ser), cytoplasmic + 33 tRNA(Thr), cytoplasmic + 30 tRNA(Asp), cytoplasmic + 19 s_1583 + 41 s_1591 + KLMA 10531 peptide  (cytoplasm)

16878. r_KLMA_10595_peptide_translation
   493 ATP + 986 H2O + 493 GTP + 27 Val-tRNA(Val) + 12 Ile-tRNA(Ile) + 27 Leu-tRNA(Leu) + 4 Met-tRNA(Met) + 5 Cys-tRNA(Cys) + 4 His-tRNA(His) + 6 Tyr-tRNA(Tyr) + 19 Ala-tRNA(Ala) + 13 Asn-tRNA(Asn) + 14 Gln-tRNA(Gln) + 19 Gly-tRNA(Gly) + 2 Lys-tRNA(Lys) + 6 Phe-tRNA(Phe) + 8 Pro-tRNA(Pro) + 17 Ser-tRNA(Ser) + 20 Thr-tRNA(Thr) + 13 Asp-tRNA(Asp) + 13 s_0428 + 17 s_0748 -> 986 H+ + 493 ADP + 986 phosphate + 493 GDP + 27 tRNA(Val), cytoplasmic + 12 tRNA(Ile), cytoplasmic + 27 tRNA(Leu), cytoplasmic + 4 tRNA(Met), cytoplasmic + 5 tRNA(Cys), cytoplasmic + 4 tRNA(His), cytoplasmic + 6 tRNA(Tyr), cytoplasmic + 19 tRNA(Ala), cytoplasmic + 13 tRNA(Asn), cytoplasmic + 14 tRNA(Gln), cytoplasmic + 19 tRNA(Gly), cytoplasmic + 2 tRNA(Lys), cytoplasmic + 6 tRNA(Phe), cytoplasmic + 8 tRNA(Pro), cytoplasmic + 17 tRNA(Ser), cytoplasmic + 20 tRNA(Thr), cytoplasmic + 13 tRNA(Asp), cytoplasmic + 13 s_1583 + 17 s_1591 + KLMA 10595 peptide  (cytoplasm)